all_models_refined (auz107/DS_Lab), a genome-scale metabolic model of Zea mays: subsystems with one or two reactions
The model file names no subsystems; reactions are grouped by the subsystem or pathway that their identifiers have in BiGG, VMH, KEGG or MetaCyc, so a group may be only a fragment of its pathway.

(aminomethyl)phosphonate degradation
- H2O + Diphosphate => 2 Orthophosphate in the cytosol. diphosphate phosphohydrolase; pyrophosphate phosphohydrolase, no gene assigned.
- Diphosphate + H2O => 2 Orthophosphate in the compartment p. diphosphate phosphohydrolase; pyrophosphate phosphohydrolase, encoded by GRMZM2G150736.

pyruvate fermentation to acetate and lactate I
- Pyruvate + CoA + NAD+ => CO2 + Acetyl-CoA + NADH in the mitochondrion. pyruvate:NAD+ 2-oxidoreductase (CoA-acetylating); pyruvate dehydrogenase complex, encoded by LOC103651512 [GRMZM2G061990].
- Pyruvate + CoA + NAD+ => CO2 + Acetyl-CoA + NADH in the compartment p. pyruvate:NAD+ 2-oxidoreductase (CoA-acetylating); pyruvate dehydrogenase complex, encoded by LOC103651512 [GRMZM2G061990].

pyruvate fermentation to ethanol II
- H+ + Pyruvate <=> CO2 + Acetaldehyde in the cytosol. pyruvate carboxy-lyase (acetaldehyde-forming), encoded by LOC100280338 [GRMZM2G430680] or LOC103651634 [GRMZM2G021422] or LOC103627780 [GRMZM2G404762] or LOC103627780 [GRMZM2G404762] or LOC100282615 [GRMZM2G051262] or GRMZM2G068378 or LOC100282635 [GRMZM2G068710] or LOC103627780 [GRMZM2G404762] or LOC100280338 [GRMZM2G430680] or LOC103627780 [GRMZM2G404762] or LOC103627780 [GRMZM2G404762] or LOC103627568 [GRMZM2G075265] or LOC100382408 [GRMZM2G130046] or LOC100382408 [GRMZM2G130046] or LOC100192061 [GRMZM2G100652] or LOC100384825 [GRMZM2G056036] or LOC100192477 [GRMZM2G000937] or LOC100193858 [GRMZM2G048762] or LOC100278369 [GRMZM2G023884].

D-Glutamine and D-glutamate metabolism
- L-Glutamate <=> D-Glutamate in the cytosol. glutamate racemase, encoded by LOC100281693 [GRMZM2G382534] and LOC103631225 [GRMZM2G090051] and LOC100280444 [GRMZM2G025222].

TCA cycle IV (2-oxoglutarate decarboxylase)
- H+ + 2-Oxoglutarate <=> CO2 + Succinate semialdehyde in the cytosol. 2-Oxoglutarate carboxy-lyase, encoded by LOC100282855 [GRMZM2G167085].

superoxide radicals degradation
- 2 H+ + 2 O2.- <=> H2O2 + Oxygen in the cytosol. superoxide:superoxide oxidoreductase, encoded by LOC100127010 [GRMZM2G345717] or LOC100127010 [GRMZM2G345717].

oxalate biosynthesis
- H2O + Oxaloacetate <=> H+ + Acetate + Oxalate in the cytosol. Oxaloacetate acetylhydrolase, encoded by GRMZM2G062029 or (GRMZM2G062029 and GRMZM2G062029).

Dioxin degradation
- 2 H+ + Oxygen + NADH + Salicylate <=> H2O + CO2 + NAD+ + Catechol in the cytosol. salicylate,NADH:oxygen oxidoreductase (1-hydroxylating, decarboxylating), encoded by LOC100284244 [GRMZM2G380650] or GRMZM2G018724.
- Oxygen + 2 H+ + NADH + Salicylate <=> H2O + CO2 + NAD+ + Catechol in the compartment p. salicylate,NADH:oxygen oxidoreductase (1-hydroxylating, decarboxylating), encoded by LOC542712 [GRMZM2G062396].

pentose phosphate pathway (oxidative branch) I
- H+ + NADPH + D-Glucono-1,5-lactone 6-phosphate => NADP+ + D-Glucose 6-phosphate in the cytosol. D-glucose-6-phosphate:NADP+ 1-oxidoreductase, encoded by LOC100280178 [GRMZM2G134251] or LOC103630365 [GRMZM2G121514].

trehalose biosynthesis I
- H+ + UDP + alpha,alpha'-Trehalose 6-phosphate => UDP-glucose + D-Glucose 6-phosphate in the cytosol. UDP-glucose:D-glucose-6-phosphate 1-alpha-D-glucosyltransferase, encoded by LOC100280178 [GRMZM2G134251] or LOC103630365 [GRMZM2G121514].

NAD Metabolism
- beta-Alanine <=> Pyridine-2,3-dicarboxylate in the cytosol. rxn00664, encoded by LOC100193858 [GRMZM2G048762] and LOC103649516 [GRMZM2G018923] and LOC103651634 [GRMZM2G021422] and LOC100279297 [GRMZM2G092190] and GRMZM2G119241 and LOC100282615 [GRMZM2G051262] and LOC100192477 [GRMZM2G000937] and LOC100192061 [GRMZM2G100652] and LOC100382339 [GRMZM2G465764].

Carbon fixation pathways in prokaryotes
- NADP+ + Propanoyl-CoA <=> NADPH + Propenoyl-CoA in the cytosol. propanoyl-CoA:NADP+ 2-oxidoreductase; Acrylyl-CoA reductase (NADPH), encoded by GRMZM2G055452.

C5-Branched dibasic acid metabolism
- CoA + 2-Hydroxyglutarate <=> H2O + Glyoxylate + Propanoyl-CoA in the cytosol. propanoyl-CoA:glyoxylate C-propanoyltransferase (thioester-hydrolysing, 2-carboxyethyl-forming); 2-hydroxyglutarate glyoxylate-lyase (CoA-propanoylating), encoded by LOC100273486 [GRMZM2G344476].
- ATP + CoA + Itaconate <=> Orthophosphate + ADP + H+ + Itaconyl-CoA in the cytosol. Itaconate:CoA ligase (ADP-forming), encoded by LOC100381522 [GRMZM2G013811].

Toluene degradation
- H2O + NAD+ + 4-Hydroxybenzaldehyde <=> 2 H+ + NADH + 4-Hydroxybenzoate in the cytosol. 4-hydroxybenzaldehyde:NAD+ oxidoreductase, encoded by LOC103637620 [GRMZM2G143202].

Synthesis and degradation of ketone bodies
- (S)-3-Hydroxy-3-methylglutaryl-CoA <=> Acetyl-CoA + Acetoacetate in the cytosol. (S)-3-hydroxy-3-methylglutaryl-CoA acetoacetate-lyase (acetyl-CoA-forming), encoded by LOC103647427 [GRMZM2G127717].
- H+ + CoA + (S)-3-Hydroxy-3-methylglutaryl-CoA <=> H2O + Acetyl-CoA + Acetoacetyl-CoA in the cytosol. acetyl-CoA:acetoacetyl-CoA C-acetyltransferase (thioester-hydrolysing, carboxymethyl-forming), encoded by LOC100193000 [GRMZM2G002807] and LOC100272481 [GRMZM2G030784] and LOC100193000 [GRMZM2G002807] and LOC100272481 [GRMZM2G030784].

superpathway of (Kdo)2-lipid A biosynthesis
- D-Arabinose 5-phosphate <=> D-Ribulose 5-phosphate in the cytosol. D-arabinose-5-phosphate aldose-ketose-isomerase, encoded by LOC100273566 [GRMZM2G024482].

4-hydroxyphenylacetate degradation
- H2O + 2-Oxohept-3-enedioate <=> 4-Hydroxy-2-oxo-heptanedioate in the cytosol. rxn02882, encoded by LOC100280338 [GRMZM2G430680] or LOC103651634 [GRMZM2G021422] or LOC103627780 [GRMZM2G404762] or LOC103627780 [GRMZM2G404762] or LOC100282615 [GRMZM2G051262] or GRMZM2G068378 or LOC100282635 [GRMZM2G068710] or LOC103627780 [GRMZM2G404762] or LOC100280338 [GRMZM2G430680] or LOC103627780 [GRMZM2G404762] or LOC103627780 [GRMZM2G404762] or LOC103627568 [GRMZM2G075265] or LOC100382408 [GRMZM2G130046] or LOC100382408 [GRMZM2G130046] or LOC100192061 [GRMZM2G100652] or LOC100384825 [GRMZM2G056036] or LOC100192477 [GRMZM2G000937] or LOC100193858 [GRMZM2G048762] or LOC100278369 [GRMZM2G023884].
- 4-Hydroxy-2-oxo-heptanedioate => Pyruvate + Succinate semialdehyde in the cytosol. 4-hydroxy-2-oxo-heptandioate succinate semialdehyde-lyase (pyruvate-forming), encoded by LOC100192102 [GRMZM2G124434].

sedoheptulose bisphosphate bypass
- ATP + Sedoheptulose 7-phosphate <=> ADP + 2 H+ + Sedoheptulose 1,7-bisphosphate in the cytosol. ATP:Sedoheptulose 7-phosphate 1-phosphotransferase, encoded by (LOC100501810 [GRMZM2G062151] or AC209987.4_FG002 or LOC103635008 [GRMZM2G075161] or LOC100194166 [GRMZM2G159353] or LOC100194166 [GRMZM2G159353] or LOC103636404 [GRMZM2G470442] or LOC103635008 [GRMZM2G075161] or LOC100384722 [GRMZM2G143235] or LOC100194166 [GRMZM2G159353] or LOC100194166 [GRMZM2G159353] or LOC100194166 [GRMZM2G159353] or LOC100194166 [GRMZM2G159353] or LOC100194166 [GRMZM2G159353] or LOC100194166 [GRMZM2G159353] or LOC100194166 [GRMZM2G159353] or LOC100194166 [GRMZM2G159353] or LOC100194166 [GRMZM2G159353] or LOC100194166 [GRMZM2G159353] or LOC100194166 [GRMZM2G159353] or LOC100194166 [GRMZM2G159353] or LOC100194166 [GRMZM2G159353] or LOC100194166 [GRMZM2G159353] or LOC100194166 [GRMZM2G159353] or LOC100193331 [GRMZM2G103773] or LOC100194166 [GRMZM2G159353] or LOC100281654 [GRMZM2G140915] or LOC100194166 [GRMZM2G159353] or LOC100194166 [GRMZM2G159353] or LOC100194166 [GRMZM2G159353] or GRMZM2G058925 or LOC100280087 [GRMZM2G015542] or LOC103635008 [GRMZM2G075161] or LOC103638801 [GRMZM2G013956] or LOC103638801 [GRMZM2G013956] or LOC103632819 [GRMZM2G431288] or GRMZM2G013357 or GRMZM2G013357 or GRMZM2G013357 or GRMZM2G013357 or GRMZM2G013357 or GRMZM2G013357 or GRMZM2G013357 or GRMZM2G013357 or GRMZM2G013357 or LOC100193602 [GRMZM2G057086] or LOC100193602 [GRMZM2G057086] or LOC100272666 [GRMZM2G012391] or LOC100126887 [GRMZM2G167986] or LOC100501739 [GRMZM2G013082] or LOC103635008 [GRMZM2G075161] or LOC103635008 [GRMZM2G075161] or LOC100194166 [GRMZM2G159353] or LOC100194166 [GRMZM2G159353] or LOC100194166 [GRMZM2G159353] or LOC100194166 [GRMZM2G159353] or GRMZM2G013357 or LOC100193331 [GRMZM2G103773] or LOC103635008 [GRMZM2G075161] or LOC100273063 [GRMZM2G070109] or GRMZM2G013357 or LOC100194166 [GRMZM2G159353] or LOC100273463 [GRMZM2G350020]) or AC205536.3_FG003 or LOC100191305 [GRMZM2G004161] or LOC103646156 [GRMZM2G078373] or AC210173.4_FG005 or LOC100384722 [GRMZM2G143235] or LOC100193331 [GRMZM2G103773] or GRMZM2G012966.

Retinol metabolism
- NAD+ + Retinol <=> H+ + NADH + Retinal in the cytosol. Retinol:NAD+ oxidoreductase, no gene assigned.
- NADP+ + 9-cis-Retinol <=> H+ + NADPH + 9-cis-Retinal in the cytosol. rxn11894, no gene assigned.

L-lysine biosynthesis I
- Pyruvate + L-Aspartate 4-semialdehyde => 2 H2O + H+ + L-2,3-Dihydrodipicolinate in the cytosol. L-Aspartate-4-semialdehyde hydro-lyase (adding pyruvate and cyclizing), encoded by LOC100283131 [GRMZM2G034417].

Isoquinoline alkaloid biosynthesis
- H+ + Oxygen + NADH + Tyramine => H2O + NAD+ + Dopamine in the cytosol. Monophenol,L-dopa:oxygen oxidoreductase, encoded by LOC100193331 [GRMZM2G103773] or LOC100193331 [GRMZM2G103773].
- NADP+ + Morphine <=> H+ + NADPH + Morphinone in the cytosol. morphine:NAD(P)+ 6-oxidoreductase, encoded by LOC100382364 [GRMZM2G007249] and LOC100191321 [GRMZM2G052422] and LOC542137 [GRMZM2G126732] and LOC100280566 [GRMZM2G089856] and GRMZM2G100770 and LOC100283053 [GRMZM2G013448].

1,2-propanediol biosynthesis from lactate (engineered)
- NADP+ + Propane-1,2-diol <=> H+ + NADPH + Lactaldehyde in the cytosol. Propane-1,2-diol:NAD+ 1-oxidoreductase, encoded by LOC103627780 [GRMZM2G404762].

L-isoleucine degradation I
- NAD+ + CoA + (S)-3-Methyl-2-oxopentanoic acid <=> CO2 + NADH + (S)-2-Methylbutanoyl-CoA in the cytosol. (S)-3-methyl-2-oxopentanoate:NAD+ 2-oxidoreductase (CoA-methylbutanoylating), encoded by LOC100273486 [GRMZM2G344476].

Linoleic acid metabolism
- H2O + H+ + Phosphatidylcholine => 1-Acyl-sn-glycero-3-phosphocholine + Linoleate in the cytosol. Phosphatidylcholine 2-acylhydrolase, encoded by GRMZM2G062056.
- Oxygen + Linoleate <=> (9Z,11E)-(13S)-13-Hydroperoxyoctadeca-9,11-dienoic acid in the cytosol. Linoleate:oxygen 13-oxidoreductase, encoded by LOC103646265 [GRMZM2G075145].

Indole alkaloid biosynthesis
- Tryptamine + Secologanin => H2O + 3-alpha(S)-Strictosidine in the cytosol. 3-alpha(S)-Strictosidine tryptamine-lyase, encoded by GRMZM2G048006 and LOC100284896 [GRMZM2G062416].
- H2O + Polyneuridine aldehyde => CO2 + Methanol + 16-Epivellosimine in the cytosol. polyneuridine aldehyde hydrolase (decarboxylating), encoded by LOC100281592 [GRMZM2G140614] and GRMZM2G036650.

Penicillin and cephalosporin biosynthesis
- Isopenicillin N <=> Penicillin N in the cytosol. rxn02896, no gene assigned.

Stilbenoid, diarylheptanoid and gingerol biosynthesis
- 3,4',5-Trihydroxystilbene => 3,3',4'5-Tetrahydroxystilbene in the cytosol. rxn02968, encoded by LOC100285723 [GRMZM2G139041].

lactose degradation II
- H2O + 3-Ketolactose <=> beta-D-Glucose + 3-Keto-beta-D-galactose in the cytosol. 3-Ketolactose galactohydrolase, encoded by (LOC100274307 [GRMZM2G096020] and LOC100283944 [GRMZM2G145179]) or LOC100382272 [GRMZM2G055320] or LOC103653944 [GRMZM2G054013] or LOC100382272 [GRMZM2G055320] or LOC100382272 [GRMZM2G055320] or LOC100191850 [GRMZM2G122787].

polymethylated kaempferol biosynthesis
- S-Adenosyl-L-methionine + Kaempferol => S-Adenosyl-L-homocysteine + 3-Methoxyapigenin in the cytosol. S-Adenosyl-L-methionine:kaempferol 3-O-methyltransferase;', "S-Adenosyl-L-methionine:3,5,7,4'-tetrahydroxyfavone", '3-O-methyltransferase, encoded by LOC100282107 [GRMZM2G002959].

Chloroalkane and chloroalkene degradation
- NAD+ + CoA + Ethylene oxide <=> H+ + NADH + Acetyl-CoA in the cytosol. rxn03653, encoded by LOC100280420 [GRMZM2G431708] or (LOC100273876 [GRMZM2G041694]).
- H+ + Trichloroethene <=> Hydrochloric acid + trans-1,2-Dichloroethene in the cytosol. rxn03791, encoded by LOC100281175 [GRMZM2G089021].

rubber biosynthesis
- trans,trans-Farnesyl diphosphate + Isopentenyl diphosphate <=> Diphosphate + trans,trans,cis-Geranylgeranyl diphosphate in the cytosol. Farnesyl diphosphate:Isopentenyl diphosphate farnesyl transferase, encoded by GRMZM2G042269.

acetyl-CoA fermentation to butanoate II
- NADP+ + 3-Hydroxybutanoyl-CoA <=> H+ + NADPH + Acetoacetyl-CoA in the cytosol. (S)-3-Hydroxybutanoyl-CoA:NADP+ oxidoreductase, encoded by LOC103636114 [GRMZM2G179693].

anaerobic aromatic compound degradation (Thauera aromatica)
- H2O + 6-Oxo-2-hydroxycyclohexane-1-carboxyl-CoA => H+ + 3-Hydroxypimeloyl-CoA in the cytosol. rxn03872, encoded by LOC103644157 [GRMZM2G141473].

unsaturated, even numbered fatty acid beta-oxidation
- H2O + Crotonoyl-CoA => 3-Hydroxybutanoyl-CoA in the cytosol. rxn03874, encoded by LOC100281388 [GRMZM2G178892] or LOC100274282 [GRMZM2G142873] or LOC100281388 [GRMZM2G178892].

Glycosphingolipid biosynthesis - ganglio series
- H2O + Glycan => Galactose + Glycan in the cytosol. D-Galactosyl-N-acetyl-D-galactosaminyl-(N-acetylneuraminyl)-D-, encoded by LOC100282315 [GRMZM2G000481] or LOC100273682 [GRMZM2G012404].
- H2O + Glycan => N-Acetyl-D-galactosamine + Glycan in the cytosol. N-Acetyl-D-galactosaminyl-(N-acetylneuraminyl)-D-galactosyl-D-, encoded by LOC100279709 [GRMZM2G105755] or LOC100283446 [GRMZM2G003038] or LOC100284053 [GRMZM2G136599] or AC198353.5_FG004 or LOC100274531 [GRMZM2G160752] or LOC100273522 [GRMZM2G037624] or LOC100283446 [GRMZM2G003038] or LOC100383639 [GRMZM2G128648].

superpathway of ergosterol biosynthesis I
- H+ + NADPH + 2 trans,trans-Farnesyl diphosphate => 2 Diphosphate + NADP+ + Squalene in the cytosol. squalene synthase, no gene assigned.

mannitol degradation II
- NAD+ + Mannitol <=> H+ + NADH + D-Mannose in the cytosol. mannitol:NAD+ 1-oxidoreductase, encoded by LOC100193695 [GRMZM2G004382].

formaldehyde oxidation II (glutathione-dependent)
- NADP+ + S-(Hydroxymethyl)glutathione => H+ + NADPH + S-Formylglutathione in the cytosol. S-(hydroxymethyl)glutathione:NADP+ oxidoreductase, encoded by LOC100280714 [GRMZM2G022563].

ophiobolin F biosynthesis
- Isopentenyl diphosphate + Geranylgeranyl diphosphate <=> Diphosphate + all-trans-Pentaprenyl diphosphate in the cytosol. GGTT, no gene assigned.

Insect hormone biosynthesis
- 20-Hydroxyecdysone <=> 20,26-Dihydroxyecdysone in the cytosol. rxn11529, encoded by GRMZM2G178628.

L-glutamate degradation V (via hydroxyglutarate)
- H+ + NADH + 2-Oxoglutarate => NAD+ + 2-Hydroxyglutarate in the cytosol. (S)-alpha-hydroxyglutarate dehydrogenase, encoded by GRMZM2G410515.

Glucosinolate biosynthesis
- L-Methionine + 2-Oxo acid <=> L-Amino acid + 4-Methylthio-2-oxobutanoic acid in the cytosol. L-methionine:2-oxo-acid aminotransferase; L-alpha-Amino acid transaminases:using miscellaneous 2-oxo acids/L-alpha-amino acids, encoded by LOC103627780 [GRMZM2G404762].

phytyl diphosphate biosynthesis
- H+ + NADPH + Tetrahydrogeranylgeranyl diphosphate <=> NADP+ + Phytyl diphosphate in the cytosol. phytyl-diphosphate:NADP+ oxidoreductase, encoded by LOC103636414 [GRMZM2G172032].

Betalain biosynthesis
- H+ + Betanin + 1-O-Feruloyl-beta-D-glucose <=> D-Glucose + Lampranthin II in the cytosol. 1-O-feruloyl-beta-D-glucose:betanin feruloyltransferase, encoded by LOC100280420 [GRMZM2G431708] or (LOC100273876 [GRMZM2G041694]).

Neomycin, kanamycin and gentamicin biosynthesis
- S-Adenosyl-L-methionine + 2-Deoxy-scyllo-inosamine <=> L-Methionine + 5'-Deoxyadenosine + 3-Amino-2,3-dideoxy-scyllo-inosose in the cytosol. 2-deoxy-scyllo-inosamine dehydrogenase (SAM-dependent), encoded by GRMZM2G042269.

Butirosin and neomycin biosynthesis
- UDP-N-acetyl-D-glucosamine + Ribostamycin <=> UDP + 2'''-N-Acetyl-6'''-deamino-6'''-hydroxyneomycin C in the compartment p. UDP-N-acetyl-D-glucosamine:ribostamycin N-acetyl-D-glucosaminyltransferase, encoded by LOC103642258 [GRMZM2G473138].
- H2O + 2'''-N-Acetyl-6'''-deamino-6'''-hydroxyneomycin C <=> Acetate + 6'''-Deamino-6'''-hydroxyneomycin C in the cytosol. 2'''-N-acetyl-6'''-deamino-6'''-hydroxyneomycin C acetylhydrolase, encoded by LOC542400 [GRMZM2G024104] or GRMZM2G386046 or LOC542520 [GRMZM2G050514].

Polyketide sugar unit biosynthesis
- L-Glutamate + dTDP-4-oxo-2,3,6-trideoxy-D-glucose <=> 2-Oxoglutarate + dTDP-4-amino-2,3,4,6-tetradeoxy-D-glucose in the cytosol. dTDP-4-amino-2,3,4,6-tetradeoxy-D-glucose:2-oxoglutarate aminotransferase, encoded by LOC100273311 [GRMZM2G094712].

Benzoxazinoid biosynthesis
- Oxygen + 2-Oxoglutarate + DIBOA-glucoside <=> CO2 + Succinate + TRIBOA-glucoside in the cytosol. DIBOA-glucoside,2-oxoglutarate:oxygen oxidoreductase, encoded by LOC100191875 [GRMZM2G112728] or LOC100285808 [GRMZM2G097283] or LOC100191875 [GRMZM2G112728] or LOC100192579 [GRMZM2G033219] or LOC100274057 [GRMZM2G178859].

D-arabinose degradation II
- D-Ribulose => D-Arabinose in the cytosol. D-arabinose aldose-ketose-isomerase, encoded by NP_001147087.